One subsystem of Generic genome-scale metabolic model of Homo sapiens (QuantitativeBiology/ai-hackathon-humangem), a genome-scale metabolic model of Homo sapiens: 27 reactions and 19 genes.

1. (R)-Mevalonate:NADP+ oxidoreductase (CoA acylating), EC 1.1.1.34
   2 H+ + HMG-CoA + 2 NADPH → (R)-mevalonate + CoA + 2 NADP+  (cytosol)
   Genes: HMGCR
   Evidence: PMID 10698924, 11108725, 12454262, 3745272, 3883347
   Rhea 15989; KEGG R02082; MetaNetX MNXR145221

2. ATP:(R)-mevalonate 5-phosphotransferase, EC 2.7.1.36
   (R)-mevalonate + ATP → (R)-5-phosphomevalonate + ADP + H+  (cytosol)
   Genes: MVK
   Evidence: PMID 1377680, 14730012, 11108725, 11111075, 12121718, 14730012, 17180682, 7904598
   Rhea 17066, 17065; KEGG R02245; MetaNetX MNXR145601

3. ATP:(R)-5-phosphomevalonate phosphotransferase, EC 2.7.4.2
   (R)-5-diphosphomevalonate + ADP ⇌ (R)-5-phosphomevalonate + ATP  (cytosol)
   Genes: PMVK
   Evidence: PMID 16519518, 14729858, 10191291, 11108725, 12121718, 14729858, 17180682, 8663599
   Rhea 16344, 16341; KEGG R03245; MetaNetX MNXR146087

4. isopentenyl-diphosphate Delta3-Delta2-isomerase, EC 5.3.3.2
   isopentenyl-pPP → dimethylallyl-PP  (cytosol)
   Genes: IDI1 or IDI2
   Evidence: PMID 8806705, 11108725, 12121718, 17180682, 8806705
   Rhea 23284; KEGG R01123; MetaNetX MNXR100796

5. farnesyl-diphosphate:farnesyl-diphosphate farnesyltransferase, EC 2.5.1.21
   2 farnesyl-PP → PPi + presqualene-PP  (cytosol)
   Genes: FDFT1
   Evidence: PMID 10896663, 11108725, 1527001, 17180682, 7864626, 8509416
   Rhea 22672; KEGG R00702; MetaNetX MNXR197747

6. presqualene-diphosphate diphosphate-lyase (reducing, squalene-forming), EC 2.5.1.21
   H+ + NADPH + presqualene-PP → NADP+ + PPi + squalene  (cytosol)
   Genes: FDFT1
   Evidence: PMID 10896663, 10449533, 1527001, 7864626, 8509416
   Rhea 22233, 22232; KEGG R02872; MetaNetX MNXR166199

7. squalene,NADPH-hemoprotein:oxygen oxidoreductase (2,3-epoxidizing), EC 1.14.14.17
   H+ + NADPH + O2 + squalene → H2O + NADP+ + squalene 2,3-oxide  (cytosol)
   Genes: SQLE
   Evidence: PMID 10666321, 10484604, 10666321, 11108725, 7946524, 8993542
   Rhea 25282; KEGG R02874; MetaNetX MNXR146441

8. (S)-2,3-Epoxysqualene mutase (cyclizing, lanosterol-forming), EC 5.4.99.7
   squalene 2,3-oxide → lanosterol  (cytosol)
   Genes: LSS
   Evidence: PMID 8593458, 5918048, 10484604, 11108725, 7639730, 7946524, 8993542
   Rhea 14621; KEGG R03199; MetaNetX MNXR145451

9. cytochrome P450 (lanosterol), EC 1.14.14.154
   H+ + lanosterol + NADPH + O2 → 4,4-dimethyl-14alpha-hydroxymethyl-5alpha-cholesta-8,24-dien-3beta-ol + H2O + NADP+  (cytosol)
   Genes: CYP51A1

10. cytochrome P450, EC 1.14.14.154
   4,4-dimethyl-14alpha-hydroxymethyl-5alpha-cholesta-8,24-dien-3beta-ol + H+ + NADPH + O2 → 4,4-dimethyl-14alpha-formyl-5alpha-cholesta-8,24-dien-3beta-ol + 2 H2O + NADP+  (cytosol)
   Genes: CYP51A1

11. cytochrome P450, EC 1.14.14.154
   4,4-dimethyl-14alpha-formyl-5alpha-cholesta-8,24-dien-3beta-ol + NADPH + O2 → 4,4-dimethyl-5alpha-cholesta-8,14,24-trien-3beta-ol + formate + H2O + NADP+  (cytosol)
   Genes: CYP51A1
   Evidence: PMID 11111101
   Rhea 25286; KEGG R05640; MetaNetX MNXR177920

12. 4,4-dimethyl-5a-cholesta-8,24-dien-3b-ol:NADP+ D14-oxidoreductase, EC 1.3.1.70
   4,4-dimethyl-5alpha-cholesta-8,14,24-trien-3beta-ol + H+ + NADPH → 14-demethyllanosterol + NADP+  (cytosol)
   Genes: LBR or TM7SF2
   Evidence: PMID 16784888, 11969204, 7946524
   Rhea 18561; KEGG R05639; MetaNetX MNXR149263

13. 14-demethyllanosterol,ferrocytochrome-b5:oxygen oxidoreductase (hydroxylating), EC 1.14.18.9
   14-demethyllanosterol + H+ + NADPH + O2 → 4alpha-hydroxymethyl-4beta-methyl-5alpha-cholesta-8,24-dien-3beta-ol + H2O + NADP+  (cytosol)
   Genes: MSMO1 or FAXDC2
   KEGG R07509; MetaNetX MNXR177922

14. 4alpha-methylsterol monooxygenase, EC 1.14.18.9
   4alpha-hydroxymethyl-4beta-methyl-5alpha-cholesta-8,24-dien-3beta-ol + H+ + NADPH + O2 → 4alpha-formyl-4beta-methyl-5alpha-cholesta-8,24-dien-3beta-ol + 2 H2O + NADP+  (cytosol)
   Genes: MSMO1 or FAXDC2
   MetaNetX MNXR177924

15. 4alpha-methylsterol monooxygenase, EC 1.14.18.9
   4alpha-formyl-4beta-methyl-5alpha-cholesta-8,24-dien-3beta-ol + H+ + NADPH + O2 → 4alpha-carboxy-4beta-methyl-5alpha-cholesta-8,24-dien-3beta-ol + H2O + NADP+  (cytosol)
   Genes: MSMO1 or FAXDC2

16. NAD(P) dependent steroid dehydrogenase-like, EC 1.1.1.170
   4alpha-carboxy-4beta-methyl-5alpha-cholesta-8,24-dien-3beta-ol + NADP+ → 3-keto-4-methylzymosterol + CO2 + H+ + NADPH  (cytosol)
   Genes: NSDHL
   Evidence: PMID 10369263, 11969204, 12837764, 14506130, 7946524
   Rhea 33447; KEGG R07494; MetaNetX MNXR95038

17. 4alpha-methylzymosterol:NADP+ 3-oxidoreductase, EC 1.1.1.270
   3-keto-4-methylzymosterol + H+ + NADPH ⇌ 4alpha-methylzymosterol + NADP+  (cytosol)
   Genes: HSD17B7
   Evidence: PMID 11969204, 10544267, 12732193, 12829805
   Rhea 36379; KEGG R07495; MetaNetX MNXR111123

18. 4alpha-methylsterol monooxygenase (4alpha-methylzymosterol), EC 1.14.18.9
   4alpha-methylzymosterol + H+ + NADPH + O2 → 4alpha-hydroxymethyl-5alpha-cholesta-8,24-dien-3beta-ol + H2O + NADP+  (cytosol)
   Genes: MSMO1 or FAXDC2

19. 4alpha-methylsterol monooxygenase, EC 1.14.18.9
   4alpha-hydroxymethyl-5alpha-cholesta-8,24-dien-3beta-ol + H+ + NADPH + O2 → 4alpha-formyl-5alpha-cholesta-8,24-dien-3beta-ol + 2 H2O + NADP+  (cytosol)
   Genes: MSMO1 or FAXDC2
   MetaNetX MNXR177930

20. 4alpha-methylsterol monooxygenase, EC 1.14.18.9
   4alpha-formyl-5alpha-cholesta-8,24-dien-3beta-ol + H+ + NADPH + O2 → 4alpha-carboxy-5alpha-cholesta-8,24-dien-3beta-ol + H2O + NADP+  (cytosol)
   Genes: MSMO1 or FAXDC2
   MetaNetX MNXR177932

21. NAD(P) dependent steroid dehydrogenase-like, EC 1.1.1.170
   4alpha-carboxy-5alpha-cholesta-8,24-dien-3beta-ol + NADP+ → CO2 + H+ + NADPH + 5alpha-cholesta-8,24-dien-3-one  (cytosol)
   Genes: NSDHL
   Evidence: PMID 14506130
   Rhea 33455; KEGG R12404; MetaNetX MNXR166872

22. hydroxysteroid 17-beta dehydrogenase (5alpha-cholesta-8,24-dien-3-one), EC 1.1.1.270
   H+ + NADPH + 5alpha-cholesta-8,24-dien-3-one → NADP+ + zymosterol  (cytosol)
   Genes: HSD17B7
   Evidence: PMID 11969204
   Rhea 33459; KEGG R12405; MetaNetX MNXR151379

23. delta8,24-Cholestadien-3beta-ol delta7-delta8-isomerase, EC 5.3.3.5
   zymosterol → 5alpha-cholesta-7,24-dien-3beta-ol  (cytosol)
   Genes: EBP
   Evidence: PMID 10391218, 10391219, 12133002, 2422166, 7946524
   Rhea 34000, 33999; KEGG R04804; MetaNetX MNXR148979

24. sterol-C5-desaturase (5alpha-cholesta-7,24-dien-3beta-ol), EC 1.14.19.20
   5alpha-cholesta-7,24-dien-3beta-ol + H+ + NADPH + O2 → 7-dehydrodesmosterol + 2 H2O + NADP+  (cytosol)
   Genes: SC5D
   Evidence: PMID 12189593, 12812989, 11969204
   Rhea 34003; KEGG R04667; MetaNetX MNXR101244, MNXR109034

25. 7-dehydrocholesterol reductase (7-dehydrodesmosterol), EC 1.3.1.21
   7-dehydrodesmosterol + H+ + NADPH → desmosterol + NADP+  (cytosol)
   Genes: DHCR7
   Evidence: PMID 9465114, 15670717, 9465114, 11111101
   Rhea 46740; KEGG R03724; MetaNetX MNXR97383

26. cholesterol:NADP+ Delta24-oxidoreductase, EC 1.3.1.72
   desmosterol + H+ + NADPH → cholesterol + NADP+  (cytosol)
   Genes: DHCR24
   Evidence: PMID 11519011, 15670717, 7946524, 9465114
   Rhea 36391; KEGG R01457; MetaNetX MNXR97801

27. NAD(P) dependent steroid dehydrogenase-like, EC 1.1.1.170
   4alpha-carboxy-4beta-methyl-5alpha-cholesta-8,24-dien-3beta-ol + NAD+ → 3-keto-4-methylzymosterol + CO2 + H+ + NADH  (cytosol)
   Genes: NSDHL
   Evidence: PMID 14506130, 10369263, 11969204, 12837764, 14506130, 7946524

Subsystem: Cholesterol biosynthesis 1 (Bloch pathway)